Peptide metabolism in Listeria monocytogenes FSL R2-561
Subsystem of AGORA 1.03 Listeria monocytogenes FSL R2-561, a genome-scale metabolic model of Listeria monocytogenes FSL R2-561. It holds 18 reactions and 2 genes.

- L-alanyl-L-aspartate + H2O <-> L-alanine + L-aspartate(1-) in the cytosol. Hydrolysis of L-alanyl-L-aspartate, encoded by 393126.8.peg.1431 or 393126.8.peg.1793.
- L-alanyl-L-glutamine + H2O <-> L-alanine + L-glutamine in the cytosol. Hydrolysis of L-alanyl-L-glutamine, encoded by 393126.8.peg.1431 or 393126.8.peg.1793.
- L-alanyl-L-glutamate + H2O <-> L-alanine + L-glutamate(1-) in the cytosol. Hydrolysis of L-alanyl-L-glutamate, encoded by 393126.8.peg.1431 or 393126.8.peg.1793.
- L-alanylglycine + H2O <-> L-alanine + Glycine in the cytosol. Hydrolysis of L-alanylglycine, encoded by 393126.8.peg.1431 or 393126.8.peg.1793.
- L-alanyl-L-histidine + H2O <-> L-alanine + L-histidine in the cytosol. Hydrolysis of L-alanyl-L-histidine, encoded by 393126.8.peg.1431 or 393126.8.peg.1793.
- L-alanyl-L-leucine + H2O <-> L-alanine + L-leucine in the cytosol. Hydrolysis of L-alanyl-L-leucine, encoded by 393126.8.peg.1431 or 393126.8.peg.1793.
- L-alanyl-L-threonine + H2O <-> L-alanine + L-threonine in the cytosol. Hydrolysis of L-alanyl-L-threonine, encoded by 393126.8.peg.1431 or 393126.8.peg.1793.
- H2O + L-methionyl-L-alanine <-> L-alanine + L-methionine in the cytosol. Hydrolysis of L-methionyl-L-alanine, encoded by 393126.8.peg.1431 or 393126.8.peg.1793.
- Glycyl-L-methionine + H2O <-> Glycine + L-methionine in the cytosol. Hydrolysis of Glycyl-L-methionine, encoded by 393126.8.peg.1431 or 393126.8.peg.1793.
- Glycyl-L-asparagine + H2O <-> L-asparagine + Glycine in the cytosol. Hydrolysis of Glycyl-L-asparagine, encoded by 393126.8.peg.1431 or 393126.8.peg.1793.
- Glycyl-L-aspartate + H2O <-> L-aspartate(1-) + Glycine in the cytosol. Hydrolysis of Glycyl-L-aspartate, encoded by 393126.8.peg.1431 or 393126.8.peg.1793.
- Glycyl-L-glutamine + H2O <-> L-glutamine + Glycine in the cytosol. Hydrolysis of Glycyl-L-glutamine, encoded by 393126.8.peg.1431 or 393126.8.peg.1793.
- Glycyl-L-glutamate + H2O <-> L-glutamate(1-) + Glycine in the cytosol. Hydrolysis of Glycyl-L-glutamate, encoded by 393126.8.peg.1431 or 393126.8.peg.1793.
- Glycylleucine + H2O <-> Glycine + L-leucine in the cytosol. Hydrolysis of Glycylleucine (EC 3.4.11.2), encoded by 393126.8.peg.1431 or 393126.8.peg.1793.
- Glycylphenylalanine + H2O <-> Glycine + L-phenylalanine in the cytosol. Hydrolysis of Glycylphenylalanine (EC 3.4.11.2, 3.4.13), encoded by 393126.8.peg.1431 or 393126.8.peg.1793.
- Glycylproline + H2O <-> Glycine + L-proline in the cytosol. Hydrolysis of Prolylglycine (EC 3.4.13.18), encoded by 393126.8.peg.1431 or 393126.8.peg.1793.
- Glycyl-L-tyrosine + H2O <-> Glycine + L-tyrosine in the cytosol. Hydrolysis of Glycyl-L-tyrosine, encoded by 393126.8.peg.1431 or 393126.8.peg.1793.
- Gly-Cys + H2O -> L-cysteine + Glycine in the cytosol. Gly-Cys aminopeptidase, encoded by 393126.8.peg.1431 or 393126.8.peg.1793.